A KEGG organism pathway
Organism: Francisella tularensis subsp. novicida DPG 3A-IS (Prokaryotes > Bacteria > other Gammaproteobacteria > Francisella)
Genes are placed on KEGG's reference pathway by orthology. The organism may not use every step.

[Reactions]
  Propanoyl-CoA <=> Propionyladenylate. Propionyladenylate + CoA <=> AMP + Propanoyl-CoA (R00926, EC 6.2.1.1). Catalysed by acetyl-CoA synthetase: acs (CH70_1318).
  Propionyladenylate <=> Propanoate. ATP + Propanoate <=> Diphosphate + Propionyladenylate (R01354, EC 6.2.1.1). Catalysed by acetyl-CoA synthetase: acs.
  Enzyme N6-(dihydrolipoyl)lysine => Enzyme N6-(lipoyl)lysine. Enzyme N6-(dihydrolipoyl)lysine + NAD+ <=> Enzyme N6-(lipoyl)lysine + NADH + H+ (R07618, EC 1.8.1.4). Catalysed by dihydrolipoyl dehydrogenase: lpdA (CH70_442).
  Propanoate <=> Propanoyl phosphate. ATP + Propanoate <=> ADP + Propanoyl phosphate (R01353, EC 2.7.2.1). Catalysed by acetate kinase: ackA (CH70_1).
  Acetyl-CoA => Malonyl-CoA. ATP + Acetyl-CoA + HCO3- <=> ADP + Orthophosphate + Malonyl-CoA (R00742, EC 6.4.1.2). Catalysed by acetyl-CoA carboxylase, biotin carboxylase subunit: accC (CH70_1495); acetyl-CoA carboxylase carboxyl transferase subunit alpha: accA (CH70_418); acetyl-CoA carboxylase carboxyl transferase subunit beta: accD (CH70_1812); acetyl-CoA carboxylase biotin carboxyl carrier protein: accB (CH70_1496).
  Succinate <=> Succinyl-CoA. ATP + Succinate + CoA <=> ADP + Orthophosphate + Succinyl-CoA (R00405, EC 6.2.1.5). Catalysed by succinyl-CoA synthetase alpha subunit: sucD (CH70_1465); succinyl-CoA synthetase beta subunit: sucC (CH70_1464).
  Methylglyoxal => Hydroxyacetone. Methylglyoxal + NADPH + H+ <=> Hydroxyacetone + NADP+ (R02528, EC 1.1.1.-). Catalysed by NADP-dependent alcohol dehydrogenase: CH70_958.

This pathway is Propanoate metabolism - Francisella tularensis subsp. novicida DPG 3A-IS.
KEGG pathway fty00640
Class: Metabolism > Carbohydrate metabolism
